Pyruvate metabolism in Nitratifractor salsuginis (strain DSM 16511 / JCM 12458 / E9I37-1)
Subsystem of Path2Models BMID000000141595, a genome-scale metabolic model of Nitratifractor salsuginis (strain DSM 16511 / JCM 12458 / E9I37-1). It holds 35 reactions and 61 genes.
The model assigns no subsystems; reactions are grouped by the KEGG pathway of their KEGG reaction, so a group may be only a fragment of its pathway. Arrows are two-way because the pipeline did not curate directions.

1. acetyl-CoA:phosphate acetyltransferase, EC 2.3.1.8
   CoA + acetyl phosphate(2-) ⇌ acetyl-CoA(4-) + phosphate  (intracellular)
   Genes: Nitsa_0757 or MetaCyc_GHWN_779_MONOMER
   KEGG R00230

2. acetyl-CoA:enzyme N6-(dihydrolipoyl)lysine S-acetyltransferase, EC 2.3.1.12
   dihydrolipoylprotein + acetyl-CoA(4-) ⇌ CoA + [Dihydrolipoyllysine-residue acetyltransferase] S-acetyldihydrolipoyllysine  (intracellular)
   Genes: Nitsa_0998 or Nitsa_0970 or Nitsa_0996 or Nitsa_0997 or Nitsa_1000 or Nitsa_1747 or Nitsa_1748 or Nitsa_1749 or Nitsa_1750
   KEGG R02569

3. R03270, EC 1.2.4.1
   H(+) + [Dihydrolipoyllysine-residue acetyltransferase] S-acetyldihydrolipoyllysine + Thiamine diphosphate ⇌ 2-Hydroxyethyl-ThPP + Enzyme N6-(lipoyl)lysine  (intracellular)
   Genes: Nitsa_0996 or Nitsa_0997 or Nitsa_0970 or Nitsa_0998 or Nitsa_1000 or Nitsa_1747 or Nitsa_1748 or Nitsa_1749 or Nitsa_1750
   KEGG R03270

4. pyruvate:thiamin diphosphate acetaldehydetransferase (decarboxylating), EC 1.2.4.1, 2.2.1.6, 4.1.1.1
   H(+) + H(+) + pyruvate + Thiamine diphosphate ⇌ CO(2) + 2-Hydroxyethyl-ThPP  (intracellular)
   Genes: Nitsa_0996 or Nitsa_0997 or Nitsa_0477 or Nitsa_0478 or Nitsa_2033 or Nitsa_0970 or Nitsa_0998 or Nitsa_1000 or Nitsa_1747 or Nitsa_1748 or Nitsa_1749 or Nitsa_1750 or MetaCyc_GHWN_1023_MONOMER or MetaCyc_GHWN_1024_MONOMER
   KEGG R00014

5. ATP:oxaloacetate carboxy-lyase (transphosphorylating;phosphoenolpyruvate-forming), EC 4.1.1.49
   CO(2) + ADP + phosphoenolpyruvate ⇌ ATP + oxaloacetate  (intracellular)
   Genes: Nitsa_1254 or MetaCyc_GHWN_1285_MONOMER
   KEGG R00341

6. (S)-malate:NAD+ oxidoreductase, EC 1.1.1.299, 1.1.1.37, 1.1.1.38
   H(+) + NADH(2-) + oxaloacetate ⇌ NAD(+) + (S)-malate  (intracellular)
   Genes: Nitsa_0356 or MetaCyc_GHWN_370_MONOMER
   KEGG R00342

7. (S)-malate hydro-lyase (fumarate-forming), EC 4.2.1.2
   H2O + fumarate(2-) ⇌ (S)-malate  (intracellular)
   Genes: Nitsa_0357 or Nitsa_0358 or MetaCyc_GHWN_371_MONOMER
   KEGG R01082

8. (S)-Malate:NADP+ oxidoreductase(oxaloacetate-decarboxylating), EC 1.1.1.38, 1.1.1.39, 1.1.1.40, 4.1.1.3
   CO(2) + pyruvate + NADPH ⇌ NADP(+) + (S)-malate  (intracellular)
   Genes: Nitsa_1263 or MetaCyc_GHWN_1294_MONOMER
   KEGG R00216

9. (S)-malate:NAD+ oxidoreductase (decarboxylating), EC 1.1.1.38, 1.1.1.39, 1.1.1.40, 4.1.1.3
   NAD(+) + (S)-malate ⇌ NADH(2-) + CO(2) + pyruvate  (intracellular)
   Genes: Nitsa_1263 or MetaCyc_GHWN_1294_MONOMER
   KEGG R00214

10. pyruvate:ferredoxin 2-oxidoreductase (CoA-acetylating), EC 1.2.7.-, 1.2.7.1
   H(+) + CO(2) + reduced ferredoxin + acetyl-CoA(4-) ⇌ CoA + oxidized ferredoxin + pyruvate  (intracellular)
   Genes: Nitsa_1747 or Nitsa_1748 or Nitsa_1749 or Nitsa_1750 or Nitsa_0970 or Nitsa_0996 or Nitsa_0997 or Nitsa_0998 or Nitsa_1000 or MetaCyc_GHWN_1787_MONOMER or MetaCyc_GHWN_1788_MONOMER
   KEGG R01196

11. ATP:pyruvate 2-O-phosphotransferase, EC 2.7.1.40
   pyruvate + ATP ⇌ H(+) + ADP + phosphoenolpyruvate  (intracellular)
   Genes: Nitsa_1913 or Nitsa_0300 or Nitsa_0967 or MetaCyc_GHWN_1954_MONOMER
   KEGG R00200

12. ATP:pyruvate,water phosphotransferase, EC 2.7.9.2
   H2O + pyruvate + ATP ⇌ 2 H(+) + AMP + phosphoenolpyruvate + phosphate  (intracellular)
   Genes: Nitsa_0967 or Nitsa_1913 or MetaCyc_GHWN_994_MONOMER
   KEGG R00199

13. NTP:pyruvate O2-phosphotransferase, EC 2.7.1.40
   pyruvate + ribonucleoside triphosphate ⇌ ribonucleoside diphosphate + phosphoenolpyruvate  (intracellular)
   Genes: Nitsa_1913 or Nitsa_0967
   KEGG R02320

14. phosphate:oxaloacetate carboxy-lyase (adding phosphate;phosphoenolpyruvate-forming), EC 4.1.1.31
   H(+) + oxaloacetate + phosphate ⇌ CO(2) + H2O + phosphoenolpyruvate  (intracellular)
   Genes: Nitsa_1254
   KEGG R00345

15. oxaloacetate carboxy-lyase (pyruvate-forming), EC 1.1.1.38, 1.1.1.40, 4.1.1.-, 4.1.1.3
   H(+) + oxaloacetate ⇌ CO(2) + pyruvate  (intracellular)
   Genes: Nitsa_1255 or Nitsa_1257 or Nitsa_1256 or MetaCyc_GHWN_1286_MONOMER
   KEGG R00217, R00219

16. GTP:oxaloacetate carboxy-lyase (adding GTP;phosphoenolpyruvate-forming), EC 4.1.1.32
   H(+) + oxaloacetate + GTP ⇌ CO(2) + GDP(2-) + phosphoenolpyruvate  (intracellular)
   Genes: Nitsa_1254
   KEGG R00431

17. ITP:oxaloacetate carboxy-lyase (adding ITP; phosphoenolpyruvate-forming), EC 4.1.1.32, 4.1.1.49
   H(+) + CO(2) + phosphoenolpyruvate + IDP ⇌ ITP(3-) + oxaloacetate  (intracellular)
   Genes: Nitsa_1254
   KEGG R00726

18. Pyruvate:carbon-dioxide ligase (ADP-forming), EC 6.4.1.1
   pyruvate + ATP + bicarbonate ⇌ H(+) + oxaloacetate + ADP + phosphate  (intracellular)
   Genes: Nitsa_1256 or Nitsa_1255 or Nitsa_1257
   KEGG R00344

19. (S)-malate:NADP+ oxidoreductase, EC 1.1.1.299, 1.1.1.82
   H(+) + oxaloacetate + NADPH ⇌ NADP(+) + (S)-malate  (intracellular)
   Genes: Nitsa_0356
   KEGG R00343

20. acetyl-CoA:glyoxylate C-acetyltransferase (thioester-hydrolysing, carboxymethyl-forming), EC 2.3.3.9, 4.1.3.2
   H2O + acetyl-CoA(4-) + glyoxylate ⇌ H(+) + CoA + (S)-malate  (intracellular)
   KEGG R00472

21. Acetyl-CoA:formate C-acetyltransferase, EC 1.97.1.4, 2.3.1.54
   CoA + pyruvate ⇌ acetyl-CoA(4-) + formate  (intracellular)
   Genes: Nitsa_0970 or Nitsa_0996 or Nitsa_0997 or Nitsa_0998 or Nitsa_1000 or Nitsa_1747 or Nitsa_1748 or Nitsa_1749 or Nitsa_1750
   KEGG R00212

22. acetyl-CoA:3-methyl-2-oxobutanoate C-acetyltransferase (thioester-hydrolysing, carboxymethyl-forming), EC 2.3.3.13, 4.1.3.12
   H2O + acetyl-CoA(4-) + 3-methyl-2-oxobutanoate ⇌ H(+) + CoA + (2S)-2-isopropylmalate(2-)  (intracellular)
   Genes: Nitsa_1874 or MetaCyc_GHWN_1913_MONOMER
   KEGG R01213

23. acetyl adenylate:CoA acetyltransferase, EC 6.2.1.1
   H(+) + AMP + acetyl-CoA(4-) ⇌ CoA + acetyl AMP  (intracellular)
   Genes: Nitsa_1064
   KEGG R00236

24. ATP:acetate adenylyltransferase, EC 6.2.1.1
   H(+) + acetate + ATP ⇌ diphosphate(3-) + acetyl AMP  (intracellular)
   Genes: Nitsa_1064
   KEGG R00316

25. diphosphate:acetate phosphotransferase, EC 2.7.2.12
   acetyl phosphate(2-) + phosphate ⇌ diphosphate(3-) + acetate  (intracellular)
   Genes: Nitsa_0758
   KEGG R00320

26. ATP:acetate phosphotransferase, EC 2.7.2.1, 2.7.2.15
   acetyl phosphate(2-) + ADP ⇌ acetate + ATP  (intracellular)
   Genes: Nitsa_0758 or MetaCyc_GHWN_780_MONOMER
   KEGG R00315

27. Acetyl phosphate phosphohydrolase, EC 3.6.1.7
   H2O + acetyl phosphate(2-) ⇌ H(+) + acetate + phosphate  (intracellular)
   Genes: Nitsa_1250
   KEGG R00317

28. Acetate:CoA ligase (ADP-forming), EC 6.2.1.13
   CoA + acetate + ATP ⇌ acetyl-CoA(4-) + ADP + phosphate  (intracellular)
   Genes: Nitsa_1064 or MetaCyc_GHWN_1185_MONOMER
   KEGG R00229

29. Acetyl-CoA:carbon-dioxide ligase (ADP-forming), EC 6.4.1.2
   H(+) + malonyl-CoA(5-) + ADP + phosphate ⇌ acetyl-CoA(4-) + ATP + bicarbonate  (intracellular)
   Genes: Nitsa_0525 or Nitsa_1029 or Nitsa_2000 or Nitsa_2001
   KEGG R00742

30. acetaldehyde:NAD+ oxidoreductase (CoA-acetylating), EC 1.2.1.10
   H(+) + NADH(2-) + acetyl-CoA(4-) ⇌ CoA + acetaldehyde + NAD(+)  (intracellular)
   Genes: MetaCyc_GHWN_1625_MONOMER
   KEGG R00228

31. Acetaldehyde:NAD+ oxidoreductase, EC 1.17.1.4, 1.2.1.18, 1.2.1.19, 1.2.1.21, 1.2.1.22, 1.2.1.24, 1.2.1.28, 1.2.1.3, 1.2.1.31, 1.2.1.32, 1.2.1.36, 1.2.1.39, 1.2.1.41, 1.2.1.46, 1.2.1.47, 1.2.1.48, 1.2.1.5, 1.2.1.69, 1.2.1.8, 1.5.1.12
   H2O + acetaldehyde + NAD(+) ⇌ 2 H(+) + NADH(2-) + acetate  (intracellular)
   Genes: MetaCyc_GHWN_1625_MONOMER
   KEGG R00710

32. enzyme N6-(dihydrolipoyl)lysine:NAD+ oxidoreductase, EC 1.8.1.4
   H(+) + NADH(2-) + Enzyme N6-(lipoyl)lysine ⇌ dihydrolipoylprotein + NAD(+)  (intracellular)
   Genes: Nitsa_0970 or Nitsa_1000 or Nitsa_0370 or Nitsa_0371 or Nitsa_0372 or Nitsa_0373 or Nitsa_0996 or Nitsa_0997 or Nitsa_0998 or Nitsa_1747 or Nitsa_1748 or Nitsa_1749 or Nitsa_1750
   KEGG R07618

33. (S)-Lactate:NAD+ oxidoreductase, EC 1.1.1.27
   H(+) + NADH(2-) + pyruvate ⇌ (S)-lactate + NAD(+)  (intracellular)
   Genes: MetaCyc_GHWN_370_MONOMER
   KEGG R00703

34. (R)-Lactate:NAD+ oxidoreductase, EC 1.1.1.28
   H(+) + NADH(2-) + pyruvate ⇌ (R)-lactate + NAD(+)  (intracellular)
   Genes: MetaCyc_GHWN_254_MONOMER or MetaCyc_GHWN_346_MONOMER
   KEGG R00704

35. Succinate:ubiquinone oxidoreductase, EC 1.3.5.1
   succinate(2-) + Ubiquinone ⇌ Ubiquinol + fumarate(2-)  (intracellular)
   Genes: Nitsa_0238 or Nitsa_0239 or Nitsa_1071 or Nitsa_1072 or Nitsa_1312 or Nitsa_1313 or Nitsa_1314
   KEGG R02164